One subsystem of AGORA2 Escherichia coli DEC11C, a genome-scale metabolic model of Escherichia coli DEC11C, version 2.01: 9 reactions and 10 genes.

1. Ferrochelatase, Cytosol
   Fe2+ + Protoporphyrin -> 2 H+ + Protoheme  (cytosol)
   Genes: BD61_RS22960
   MetaNetX MNXR70157

2. Heme O synthase, EC 2.5.1.-
   Farnesyl diphosphate + H2O + Protoheme -> Heme O + Diphosphate  (cytosol)
   Genes: BD61_RS23190
   MetaNetX MNXR83103

3. glutamate-1-semialdehyde aminotransferase, EC 5.4.3.8
   L-Glutamate 1-semialdehyde <-> 5-Amino-4-oxopentanoate  (cytosol)
   Genes: BD61_RS24655
   MetaNetX MNXR2422

4. Porphobilinogen Synthase, EC 4.2.1.24
   2 5-Amino-4-oxopentanoate -> 2 H2O + H+ + Porphobilinogen  (cytosol)
   Genes: BD61_RS23475
   Rhea 24067; KEGG R00036; MetaNetX MNXR103095

5. Hydroxymethylbilane Synthase, EC 2.5.1.61, 4.3.1.8
   H2O + 4 Porphobilinogen -> Hydroxymethylbilane + 4 Ammonium  (cytosol)
   Genes: BD61_RS04530
   Rhea 13188; KEGG R00084; MetaNetX MNXR100658

6. Uroporphyrinogen-Iii Synthase, EC 4.2.1.75
   Hydroxymethylbilane -> H2O + Uroporphyrinogen III  (cytosol)
   Genes: BD61_RS04535 or (BD61_RS23630 or WP_001275861.1)
   KEGG R03165; MetaNetX MNXR105139

7. Uroporphyrinogen Decarboxylase (Uroporphyrinogen Iii), EC 4.1.1.37
   4 H+ + Uroporphyrinogen III -> 4 CO2 + Coproporphyrinogen III  (cytosol)
   Genes: BD61_RS03745
   KEGG R03197; MetaNetX MNXR105140

8. Coproporphyrinogen Oxidase (O2 Required), EC 1.3.3.3
   Coproporphyrinogen III + 2 H+ + O2 -> 2 CO2 + 2 H2O + Protoporphyrinogen IX  (cytosol)
   Genes: BD61_RS12315
   Rhea 18260; KEGG R03220; MetaNetX MNXR96880

9. uroporphyrinogen decarboxylase (uroporphyrinogen I), EC 4.1.1.37
   UroporphyrinogenI + 4 H+ -> 4 CO2 + Coproporphyrinogen I  (cytosol)
   Genes: BD61_RS03745
   MetaNetX MNXR5289

Genes: BD61_RS12315, BD61_RS22960, BD61_RS24655, BD61_RS23190, BD61_RS04530, BD61_RS23475, BD61_RS04535, BD61_RS23630, WP_001275861.1, BD61_RS03745

Subsystem: Heme synthesis